Cardiolipin Biosynthesis CL(10:0/15:0/16:1(11Z)/27:1(9Z)) (SMP0004020, PW004818)

Organism: Saccharomyces cerevisiae
Category: Metabolic

Description:
The biosynthesis of cardiolipin (CL) begins in the endoplasmic reticulum. Glycerone phosphate interacts with an NADPH resulting in the release of NADP and glycerol 3-phosphate. Glycerol 3-phosphate reacts with glycerol-3-phosphate O-acyltransferase resulting in the release of 1-acyl-sn-glycerol 3-phosphate (lysophosphatidic acid or LysoPA). The resulting compound reacts with an acyl-CoA via lysophosphatidate acyltransferase, resulting in the release of a phosphatidic acid (PA or 1,2-diacyl-sn-glycerol 3-phosphate). Phosphatidic acid is transported to the mitochondrial outer membrane. Once in, it gets transported into the mitochondrial inner membrane. The phosphatidic acid reacts with cytidine triphosphate through a phosphatidate cytidyltransferase resulting in the release of a CDP-diacylglycerol (CDP-DG). The resulting compound reacts with a glycerol 3-phosphate through a CDP-diacylglycerol-glycerol-3-phosphate 3-phosphatidyltransferase resulting in the release of cytidine monophosphate and phosphatidylglycerophosphate (PGP). PGP reacts with phosphatidylglycerophosphatase GEP4 resulting in the release of phosphatidylglycerol (PG). PG reacts with a CDP-DG through a cardiolipin synthase resulting in the release of CL and cytidine monophosphate. Cardiolipin remodelling begins with the removal of an acyl chain to form 1-monolysocardiolipin (1-MLCL) via the lipase Cld1p. This is followed by the enzyme Taz1p transferring an acyl chain from a phospholipid (e.g. phosphatidylcholine) to reform cardiolipin.

Proteins:
Glycerol-3-phosphate O-acyltransferase 2 (GPT2, P36148); Glycerol-3-phosphate O-acyltransferase 1 (SCT1, P32784); acyl-CoA:lyso-phospholipid acyltransferase (ALE1, Q08548); Probable 1-acyl-sn-glycerol-3-phosphate acyltransferase (SLC1, P33333); Lipase 4 (TGL4, P36165); Lysophosphatidic acid:oleoyl-CoA acyltransferase 1 (LOA1, Q06508); Lipase 5 (TGL5, Q12043); CDP-diacylglycerol--glycerol-3-phosphate 3-phosphatidyltransferase (PGS1, P25578); Phosphatidate cytidylyltransferase, mitochondrial (TAM41, P53230); Phosphatidylglycerophosphatase GEP4, mitochondrial (GEP4, P38812); Protein UPS1, mitochondrial (UPS1, Q05776); Mitochondrial distribution and morphology protein 34 (MDM34, P53083); Phosphatidate cytidylyltransferase (CDS1, P38221); Mitochondrial distribution and morphology protein 35 (MDM35, O60200); Maintenance of mitochondrial morphology protein 1 (MMM1, P41800); Mitochondrial distribution and morphology protein 10 (MDM10, P18409); Mitochondrial distribution and morphology protein 12 (MDM12, Q92328); Cardiolipin synthase (CMP-forming) (CRD1, Q07560); lipase Cldp1 (CENPK1137D_3078, N1P9W4); transacylase Taz1p (CENPK1137D_1833, N1NWI7)

Metabolites:
(2E)-Hexadecenoyl-CoA; 1-MLCL(0:0/16:0/16:0/16:0); 1-palmitoylglycerol 3-phosphate; 2-MLCL(16:0/16:0/16:0/0:0); CDP-DG(10:0/15:0); CDP-DG(16:1(11Z)/27:1(9Z)); CL(10:0/15:0/16:1(11Z)/27:1(9Z)); Coenzyme A; Cytidine monophosphate; Cytidine triphosphate; Glycerol 3-phosphate; Glycerone phosphate; Hydrogen Ion; NADP; NADPH; PA(10:0/15:0); PG(16:0/16:0); PGP(16:0/16:0); Palmityl-CoA; Phosphate; Pyrophosphate; Water

Reactions:
1. Hydrogen Ion + Glycerone phosphate + NADPH => NADP + Glycerol 3-phosphate
2. (2E)-Hexadecenoyl-CoA + Glycerol 3-phosphate => Coenzyme A + 1-palmitoylglycerol 3-phosphate; catalysed by Glycerol-3-phosphate O-acyltransferase (GPT2, SCT1)
3. Palmityl-CoA + 1-palmitoylglycerol 3-phosphate => Coenzyme A + PA(10:0/15:0); catalysed by oleoyl-CoA: lysophosphatidate acyltransferase (LOA1, ALE1, TGL4, SLC1, TGL5)
4. Transport: PA(10:0/15:0) [Endoplasmic Reticulum] => PA(10:0/15:0) [Mitochondrial Outer Membrane]; transporter: ERMES COMPLEX (MMM1, MDM12, MDM10, MDM34)
5. Transport: PA(10:0/15:0) [Mitochondrial Outer Membrane] => PA(10:0/15:0) [Inner Membrane]; transporter: Ups1/Mdm35p heterodimer (UPS1, MDM35)
6. PA(10:0/15:0) + Cytidine triphosphate + Hydrogen Ion => CDP-DG(10:0/15:0) + Pyrophosphate; catalysed by Phosphatidate cytidylyltransferase (CDS1, TAM41); EC 2.7.7.41
7. CDP-DG(10:0/15:0) + Glycerol 3-phosphate => Cytidine monophosphate + PGP(16:0/16:0) + Hydrogen Ion; catalysed by CDP-diacylglycerol--glycerol-3-phosphate 3-phosphatidyltransferase (PGS1); EC 2.7.8.5
8. Water + PGP(16:0/16:0) => PG(16:0/16:0) + Phosphate; catalysed by Phosphatidylglycerophosphatase GEP4, mitochondrial (GEP4); EC 3.1.3.27
9. PG(16:0/16:0) + CDP-DG(16:1(11Z)/27:1(9Z)) => Cytidine monophosphate + Hydrogen Ion + CL(10:0/15:0/16:1(11Z)/27:1(9Z)); catalysed by Cardiolipin synthase (CMP-forming) (CRD1); EC 2.7.8.41
10. CL(10:0/15:0/16:1(11Z)/27:1(9Z)) => CL(10:0/15:0/16:1(11Z)/27:1(9Z)) (the change is not specified)
11. CL(10:0/15:0/16:1(11Z)/27:1(9Z)) => 1-MLCL(0:0/16:0/16:0/16:0); catalysed by lipase Cldp1 (CENPK1137D_3078)
12. 1-MLCL(0:0/16:0/16:0/16:0) => 2-MLCL(16:0/16:0/16:0/0:0)
13. 2-MLCL(16:0/16:0/16:0/0:0) => 2-MLCL(16:0/16:0/16:0/0:0) (the change is not specified)
14. 2-MLCL(16:0/16:0/16:0/0:0) => CL(10:0/15:0/16:1(11Z)/27:1(9Z)); catalysed by transacylase Taz1p (CENPK1137D_1833)